AGORA2 Providencia alcalifaciens RIMD 1656011: Reactions with no subsystem
Organism: Providencia alcalifaciens RIMD 1656011
4 reactions.

reaction | equation | compartment | EC | gene rule | PMID
EAR141x: enoyl-[acyl-carrier-protein] reductase (NADH) (n-C14:1) | H+ + NADH + trans-3-cis-7-myristoleoyl-[acyl-carrier protein] => NAD+ + cis-tetradec-7-enoyl-[acyl-carrier protein] (n-C14:1) | cytoplasm | 1.3.1.9 | - | -
EAR161x: enoyl-[acyl-carrier-protein] reductase (NADH) (n-C16:1) | H+ + NADH + trans-3-cis-9-palmitoleoyl-[acyl-carrier protein] => cis-hexadec-9-enoyl-[acyl-carrier protein] (n-C16:1) + NAD+ | cytoplasm | 1.3.1.9 | - | -
EAR181x: enoyl-[acyl-carrier-protein] reductase (NADH) (n-C18:1) | H+ + NADH + trans-3-cis-11-vacceoyl-[acyl-carrier protein] => NAD+ + cis-octadec-11-enoyl-[acyl-carrier protein] (n-C18:1) | cytoplasm | 1.3.1.9 | - | -
bio1 | 0.0071953 10-Formyltetrahydrofolate + 0.0071953 2-Demethylmenaquinone 8 + 0.0071953 5-Methyltetrahydrofolate + 0.0071953 acyl carrier protein + 0.0030956 Peptidoglycan polymer (n subunits) + 0.0071953 Adenosylcobalamin + 0.26756 L-alanine + 0.0071953 S-Adenosyl-L-methionine + 0.1934 L-arginine + 0.14833 L-asparagine + 0.14833 L-aspartate + 41.2914 ATP + 0.0071953 Biotin + 0.0071953 calcium(2+) + 0.0071953 Chloride + 0.025117 cardiolipin (tetraoctadecanoyl, n-C18:0) + 0.0071953 CoA + 0.0071953 Co2+ + 0.025039 core oligosaccharide lipid A + 0.026124 CTP + 0.0071953 Cu2+ + 0.056954 L-cysteine + 0.015668 dATP + 0.011207 dCTP + 0.011207 dGTP + DNA replication + 0.015668 dTTP + 0.0071953 FAD + 0.0071953 Fe2+ + 0.0071953 Fe3+ + 0.0071953 FMN + 0.261 L-glutamine + 0.261 L-glutamate + 0.40933 Glycine + 0.0071953 Reduced glutathione + 0.042403 GTP + 41.257 H+ + 0.081948 L-histidine + 0.27043 L-isoleucine + 0.0071953 potassium + 0.02504 KDO(2)-lipid IV(A) with laurate + 0.34746 L-leucine + 0.3237 L-lysine + 0.1135 L-methionine + 0.0071953 magnesium + 0.0071953 Mn2+ + 0.0071953 Menaquinone 8 + 0.0071953 NAD+ + 0.0071953 NADP+ + 0.025117 phosphatidylethanolamine (dioctadecanoyl, n-C18:0) + 0.025117 Phosphatidylglycerol (dioctadecanoyl, n-C18:0) + 0.17619 L-phenylalanine + 0.0071953 Protoheme + 0.16103 L-proline + Protein biosynthesis + 0.0071953 Putrescine + 0.0071953 Pyridoxal 5-phosphate + 0.0071953 Ubiquinone-8 + 0.0071953 Riboflavin + RNA transcription + 0.21675 L-serine + 0.0071953 Siroheme + 0.0071953 sulfate + 0.0071953 Spermidine + 0.0071953 5,6,7,8-Tetrahydrofolate + 0.0071953 Thiamine diphosphate + 0.18684 L-threonine + 0.054496 L-tryptophan + 0.11104 L-tyrosine + 0.0071953 UDP-N-acetyl-alpha-D-glucosamine(2-) + 0.0030956 Undecaprenyl diphosphate + 0.028225 UTP + 0.30772 L-valine + 0.0071953 Zinc => 0.012382 Peptidoglycan polymer (n-1 subunits) + 41.257 ADP + 0.0071953 apoprotein + Produced biomass + 0.0071953 Cobinamide + 0.0071953 5,6-Dimethylbenzimidazole + 45.354 H2O + 41.2498 phosphate + 0.1849 Diphosphate | cytoplasm | - | - | -